methylaspartate cycle in Clostridium sp.
Subsystem of Generated by homology with MetaCyc database (JunGeng/Microbiota-D3), a genome-scale metabolic model of Clostridium sp.. It holds 4 reactions and 5 genes.

reaction | equation | compartment | EC | gene rule | PMID
FUMHYDR-RXN: fumarase;fumarate hydratase;fumarase C;fumarase A;fumarase B | (S)-malate <=> fumarate + H2O | system | 4.2.1.2 | WP_044945526.1 | -
CITSYN-RXN: citrate synthase | acetyl-CoA + oxaloacetate + H2O => citrate + CoA + H+ | system | 2.3.3.16, 2.3.3.1 | WP_008402756.1 or WP_119962654.1 | -
ISOCITDEH-RXN: isocitrate dehydrogenase;NADP-dependent isocitrate dehydrogenase;NADP+-dependent isocitrate dehydrogenase | NADP+ + D-threo-isocitrate <=> 2-oxoglutarate + CO2 + NADPH | system | 1.1.1.42 | WP_008401383.1 | -
PROPIONYL-COA-CARBOXY-RXN: propionyl-CoA carboxylase;propionyl CoA carboxylase | ATP + hydrogencarbonate + propanoyl-CoA <=> ADP + (S)-methylmalonyl-CoA + H+ + phosphate | system | 6.4.1.3 | WP_008400763.1 | -

Genes: WP_044945526.1, WP_008402756.1, WP_119962654.1, WP_008401383.1, WP_008400763.1